Pathway: Carbapenem biosynthesis - Enterobacter sp. AN-K1
KEGG pathway enk00332
Organism: Enterobacter sp. AN-K1 (Prokaryotes > Bacteria > Enterobacteria > Enterobacter)
Derived from the reference map by orthology, which does not show that the pathway is active here.
Class: Metabolism > Biosynthesis of other secondary metabolites

Reactions
- L-Glutamate => L-Glutamyl 5-phosphate. ATP + L-Glutamate <=> ADP + L-Glutamyl 5-phosphate (R00239, EC 2.7.2.11). Catalysed by glutamate 5-kinase: proB (LOC22_15250).
- L-Glutamyl 5-phosphate => L-Glutamate 5-semialdehyde. L-Glutamate 5-semialdehyde + Orthophosphate + NADP+ <=> L-Glutamyl 5-phosphate + NADPH + H+ (R03313, EC 1.2.1.41). Catalysed by glutamate-5-semialdehyde dehydrogenase: proA (LOC22_15255).
